Biosynthesis of 12-, 14- and 16-membered macrolides in Neisseria gonorrhoeae NCCP11945
Subsystem of 521006.8 (emmamglass/Bacterial_Pathogens_GENRE_Database), a genome-scale metabolic model of Neisseria gonorrhoeae NCCP11945. It holds 3 reactions and 1 gene.
The model file names no subsystems; reactions are grouped by the subsystem or pathway that their identifiers have in BiGG, VMH, KEGG or MetaCyc, so a group may be only a fragment of its pathway.

1. rxn04365
   Megalomicin A -> Megalomicin C1  (cytosol)
   Genes: ag:AAG13909

2. rxn04366
   Megalomicin A <-> Megalomicin C2  (cytosol)
   Genes: ag:AAG13909

3. rxn04364
   Megalomicin A -> Megalomicin B  (cytosol)
   Genes: ag:AAG13909